Metabolic pathways - Anaeromyxobacter paludicola (part 4 of 6)
KEGG pathway apau01100
Organism: Anaeromyxobacter paludicola (Prokaryotes > Bacteria > Myxococcota > Anaeromyxobacter)
The steps and any description are KEGG's general ones. This genome's genes are matched to them by orthology.

[Methionine degradation (module M00035, partly present)]
Step 2: S-Adenosyl-L-methionine <=> S-Adenosyl-L-homocysteine. Reaction R04858. No gene is listed for this step.
Step 3: S-Adenosyl-L-homocysteine <=> L-Homocysteine. S-Adenosyl-L-homocysteine + H2O <=> Adenosine + L-Homocysteine (R00192, EC 3.13.2.1). Catalysed by adenosylhomocysteinase: ahcY (AMPC_26940).
Step 4: L-Serine + L-Homocysteine <=> L-Cystathionine. Reaction R01290 (AMPC_34630, AMPC_37940), as in step 1 of module M00338.

[C1-unit interconversion, prokaryotes (module M00140, partly present)]
Step 1: Tetrahydrofolate <=> 5,10-Methylenetetrahydrofolate. 5,10-Methylenetetrahydrofolate + Glycine + H2O <=> Tetrahydrofolate + L-Serine (R00945, EC 2.1.2.1). Catalysed by glycine hydroxymethyltransferase: glyA (AMPC_00370).
Step 2: 5,10-Methylenetetrahydrofolate <=> 5,10-Methenyltetrahydrofolate. 5,10-Methylenetetrahydrofolate + NADP+ <=> 5,10-Methenyltetrahydrofolate + NADPH (R01220, EC 1.5.1.5). Catalysed by methylenetetrahydrofolate dehydrogenase (NADP+) / methenyltetrahydrofolate cyclohydrolase: folD (AMPC_12220).
Step 3: 5,10-Methenyltetrahydrofolate <=> 10-Formyltetrahydrofolate. 5,10-Methenyltetrahydrofolate + H2O <=> 10-Formyltetrahydrofolate + H+ (R01655, EC 3.5.4.9). Catalysed by methylenetetrahydrofolate dehydrogenase (NADP+) / methenyltetrahydrofolate cyclohydrolase: folD.
Step 4: 10-Formyltetrahydrofolate <=> Tetrahydrofolate. Reaction R00943. No gene is listed for this step.

[Propanoyl-CoA metabolism, propanoyl-CoA => succinyl-CoA (module M00741, partly present)]
Step 1: Propanoyl-CoA <=> (S)-Methylmalonyl-CoA. ATP + Propanoyl-CoA + HCO3- <=> ADP + Orthophosphate + (S)-Methylmalonyl-CoA (R01859, EC 6.4.1.3). Catalysed by propionyl-CoA carboxylase beta subunit: AMPC_26010.
Step 2: (S)-Methylmalonyl-CoA <=> (R)-Methylmalonyl-CoA. (R)-Methylmalonyl-CoA <=> (S)-Methylmalonyl-CoA (R02765, EC 5.1.99.1). Catalysed by methylmalonyl-CoA/ethylmalonyl-CoA epimerase: AMPC_25230.
Step 3: (R)-Methylmalonyl-CoA <=> Succinyl-CoA (R00833, EC 5.4.99.2). Catalysed by methylmalonyl-CoA mutase, N-terminal domain: AMPC_06890, AMPC_25920; methylmalonyl-CoA mutase, C-terminal domain: AMPC_06900.

[Assimilatory sulfate reduction, sulfate => H2S (module M00176, partly present)]
Step 1: Sulfate <=> Adenylyl sulfate. ATP + Sulfate <=> Diphosphate + Adenylyl sulfate (R00529, EC 2.7.7.4). Catalysed by sulfate adenylyltransferase subunit 1: AMPC_15520; sulfate adenylyltransferase subunit 2: cysD_2 (AMPC_15510).
Step 2: Adenylyl sulfate <=> 3'-Phosphoadenylyl sulfate. ATP + Adenylyl sulfate <=> ADP + 3'-Phosphoadenylyl sulfate (R00509, EC 2.7.1.25). Catalysed by adenylylsulfate kinase: AMPC_09250, cysC (AMPC_15540).
Step 3: 3'-Phosphoadenylyl sulfate <=> Sulfite. Thioredoxin + 3'-Phosphoadenylyl sulfate <=> Thioredoxin disulfide + Sulfite + Adenosine 3',5'-bisphosphate (R02021, EC 1.8.4.8). Catalysed by phosphoadenosine phosphosulfate reductase: AMPC_15530.
Step 4: Sulfite <=> Hydrogen sulfide. Reaction R00858 or R00859. No gene is listed for this step.

[Isoleucine biosynthesis, pyruvate => 2-oxobutanoate (module M00535, partly present)]
Step 1: Pyruvate <=> (R)-2-Methylmalate. Reaction R07399. No gene is listed for this step.
Step 2: (R)-2-Methylmalate <=> 2-Methylmaleate. (R)-2-Methylmalate <=> 2-Methylmaleate + H2O (R03896, EC 4.2.1.35). Catalysed by 3-isopropylmalate/(R)-2-methylmalate dehydratase large subunit: leuC; 3-isopropylmalate/(R)-2-methylmalate dehydratase small subunit: leuD.
Step 3: 2-Methylmaleate <=> D-erythro-3-Methylmalate. 2-Methylmaleate + H2O <=> D-erythro-3-Methylmalate (R03898, EC 4.2.1.35). Catalysed by 3-isopropylmalate/(R)-2-methylmalate dehydratase large subunit: leuC; 3-isopropylmalate/(R)-2-methylmalate dehydratase small subunit: leuD.
Step 4: D-erythro-3-Methylmalate <=> 2-Oxobutanoate. 2-Oxobutanoate + CO2 + NADH + H+ <=> D-erythro-3-Methylmalate + NAD+ (R00994, EC 1.1.1.85). Catalysed by 3-isopropylmalate dehydrogenase: leuB, AMPC_28680.

[Ketone body biosynthesis, acetyl-CoA => acetoacetate/3-hydroxybutyrate/acetone (module M00088, partly present)]
Step 1: Acetyl-CoA <=> Acetoacetyl-CoA. Reaction R00238 (AMPC_03680, AMPC_32240, fadI), as in step 28 of module M00087.
Step 2: Acetoacetyl-CoA + Acetyl-CoA <=> (S)-3-Hydroxy-3-methylglutaryl-CoA. Reaction R01978. No gene is listed for this step.
Step 3: (S)-3-Hydroxy-3-methylglutaryl-CoA <=> Acetoacetate + Acetyl-CoA. (S)-3-Hydroxy-3-methylglutaryl-CoA <=> Acetyl-CoA + Acetoacetate (R01360, EC 4.1.3.4). Catalysed by hydroxymethylglutaryl-CoA lyase: mvaB (AMPC_06910).
Step 4: Acetoacetate <=> (R)-3-Hydroxybutanoate. (R)-3-Hydroxybutanoate + NAD+ <=> Acetoacetate + NADH + H+ (R01361, EC 1.1.1.30). Catalysed by 3-hydroxybutyrate dehydrogenase: AMPC_10170.
Step 5: From the product of step 3: Acetoacetate <=> Acetone. Reaction R01366. No gene is listed for this step.

[Menaquinone biosynthesis, modified futalosine pathway (module M00931, partly present)]
Step 1: Chorismate <=> 3-[(1-Carboxyvinyl)oxy]benzoate. Reaction R10666. No gene is listed for this step.
Step 2: 3-[(1-Carboxyvinyl)oxy]benzoate <=> 6-Amino-6-deoxyfutalosine. S-Adenosyl-L-methionine + 3-[(1-Carboxyvinyl)oxy]benzoate + H2O <=> 6-Amino-6-deoxyfutalosine + L-Methionine + HCO3- (R10667, EC 2.5.1.120). Catalysed by aminodeoxyfutalosine synthase: mqnE (AMPC_32310).
Step 3: 6-Amino-6-deoxyfutalosine <=> Dehypoxanthine futalosine. Reaction R10668. No gene is listed for this step.
Step 4: Dehypoxanthine futalosine <=> Cyclic dehypoxanthine futalosine. Dehypoxanthine futalosine + S-Adenosyl-L-methionine <=> Cyclic dehypoxanthine futalosine + 5'-Deoxyadenosine + L-Methionine (R08588, EC 1.21.98.1). Catalysed by cyclic dehypoxanthinyl futalosine synthase: AMPC_32300.
Step 5: Cyclic dehypoxanthine futalosine <=> 1,4-Dihydroxy-6-naphthoate. Cyclic dehypoxanthine futalosine <=> 1,4-Dihydroxy-6-naphthoate + Glycerone (R08589, EC 4.1.99.29). Catalysed by 5,8-dihydroxy-2-naphthoate synthase: mqnD (AMPC_32350).

[Thiamine salvage pathway, HMP/HET => TMP (module M00899, partly present)]
Step 1: 5-(2-Hydroxyethyl)-4-methylthiazole <=> 4-Methyl-5-(2-phosphooxyethyl)thiazole. Reaction R04448. No gene is listed for this step.
Step 2: New starting compound: 4-Amino-5-hydroxymethyl-2-methylpyrimidine <=> 4-Amino-2-methyl-5-(phosphooxymethyl)pyrimidine. ATP + 4-Amino-5-hydroxymethyl-2-methylpyrimidine <=> ADP + 4-Amino-2-methyl-5-(phosphooxymethyl)pyrimidine (R03471, EC 2.7.1.49). Catalysed by hydroxymethylpyrimidine/phosphomethylpyrimidine kinase: AMPC_28840.
Step 3: 4-Amino-2-methyl-5-(phosphooxymethyl)pyrimidine <=> 4-Amino-5-hydroxymethyl-2-methylpyrimidine diphosphate. Reaction R04509 (AMPC_28840), as in step 7 of module M00895.
Step 4: 4-Amino-5-hydroxymethyl-2-methylpyrimidine diphosphate + 4-Methyl-5-(2-phosphooxyethyl)thiazole <=> Thiamin monophosphate. 4-Amino-5-hydroxymethyl-2-methylpyrimidine diphosphate + 4-Methyl-5-(2-phosphooxyethyl)thiazole <=> Diphosphate + Thiamin monophosphate (R03223, EC 2.5.1.3). Catalysed by thiamine-phosphate pyrophosphorylase: thiE.

[UDP-GalNAcA biosynthesis, UDP-GlcNAc => UDP-GalNAcA (module M01036, partly present)]
Step 1: UDP-N-acetyl-alpha-D-glucosamine <=> UDP-N-acetyl-2-amino-2-deoxy-D-glucuronate. UDP-N-acetyl-alpha-D-glucosamine + 2 NAD+ + H2O <=> UDP-N-acetyl-2-amino-2-deoxy-D-glucuronate + 2 NADH + 2 H+ (R00421, EC 1.1.1.136). Catalysed by UDP-N-acetyl-D-glucosamine dehydrogenase: wbpA (AMPC_02580), AMPC_16370.
Step 2: UDP-N-acetyl-2-amino-2-deoxy-D-glucuronate <=> UDP-N-acetyl-D-galactosaminuronic acid (R08706, EC 5.1.3.45). Catalysed by UDP-N-acetylglucosamine/UDP-N-acetyl-alpha-D-glucosaminouronate 4-epimerase: AMPC_16340.
Step 3: From the substrate of step 1: UDP-N-acetyl-alpha-D-glucosamine <=> UDP-N-acetyl-D-galactosamine (R00418, EC 5.1.3.7). Catalysed by UDP-N-acetylglucosamine/UDP-N-acetyl-alpha-D-glucosaminouronate 4-epimerase: AMPC_16340.
Step 4: UDP-N-acetyl-D-galactosamine <=> UDP-N-acetyl-D-galactosaminuronic acid. Reaction R06894. No gene is listed for this step.

[GDP-D-Rha4N biosynthesis, Fru-6P => GDP-D-Rha4N (module M01006, partly present)]
Step 1: D-Fructose 6-phosphate <=> D-Mannose 6-phosphate. Reaction R00772. No gene is listed for this step.
Step 2: D-Mannose 6-phosphate <=> D-Mannose 1-phosphate (R01818, EC 5.4.2.8). Catalysed by phosphomannomutase / phosphoglucomutase: AMPC_27010.
Step 3: D-Mannose 1-phosphate <=> GDP-mannose. GTP + D-Mannose 1-phosphate <=> Diphosphate + GDP-mannose (R00885, EC 2.7.7.13). Catalysed by mannose-1-phosphate guanylyltransferase: AMPC_34730; mannose-1-phosphate guanylyltransferase: AMPC_27020.
Step 4: GDP-mannose <=> GDP-4-dehydro-6-deoxy-D-mannose. Reaction R00888 (gmd), as in step 1 of module M01016.
Step 5: GDP-4-dehydro-6-deoxy-D-mannose <=> GDP-4-amino-4,6-dideoxy-alpha-D-mannose. Reaction R10460. No gene is listed for this step.

[Polyamine biosynthesis, arginine => agmatine => putrescine => spermidine (module M00133, partly present)]
Step 1: L-Arginine <=> Agmatine. L-Arginine <=> Agmatine + CO2 (R00566, EC 4.1.1.19). Catalysed by arginine decarboxylase: speA (AMPC_06570).
Step 2: Agmatine <=> Putrescine. Agmatine + H2O <=> Putrescine + Urea (R01157, EC 3.5.3.11). Catalysed by agmatinase: speB_1 (AMPC_01240).
Step 3: New starting compound: S-Adenosyl-L-methionine <=> S-Adenosylmethioninamine. Reaction R00178. No gene is listed for this step.
Step 4: S-Adenosylmethioninamine + Putrescine <=> Spermidine. Reaction R01920. No gene is listed for this step.

[UDP-Glc biosynthesis, Glc => UDP-Glc (module M00549, partly present)]
Step 1: alpha-D-Glucose <=> alpha-D-Glucose 6-phosphate. Reaction R01786 or R02189. No gene is listed for this step.
Step 2: alpha-D-Glucose 6-phosphate <=> D-Glucose 1-phosphate. D-Glucose 1-phosphate <=> alpha-D-Glucose 6-phosphate (R00959, EC 5.4.2.2). Catalysed by phosphoglucomutase: AMPC_04700; phosphomannomutase / phosphoglucomutase: AMPC_27010.
Step 3: D-Glucose 1-phosphate <=> UDP-glucose. UTP + D-Glucose 1-phosphate <=> Diphosphate + UDP-glucose (R00289, EC 2.7.7.9). Catalysed by UTP--glucose-1-phosphate uridylyltransferase: gtaB (AMPC_35620).

[Galactose degradation, Leloir pathway, galactose => alpha-D-glucose-1P (module M00632, partly present)]
Step 1: D-Galactose <=> alpha-D-Galactose. Reaction R10619. No gene is listed for this step.
Step 2: alpha-D-Galactose <=> alpha-D-Galactose 1-phosphate. Reaction R01092. No gene is listed for this step.
Step 3: alpha-D-Galactose 1-phosphate + UDP-glucose <=> UDP-alpha-D-galactose + D-Glucose 1-phosphate. UDP-glucose + alpha-D-Galactose 1-phosphate <=> D-Glucose 1-phosphate + UDP-alpha-D-galactose (R00955, EC 2.7.7.12). Catalysed by UDPglucose--hexose-1-phosphate uridylyltransferase: galT (AMPC_24080).
Step 4: UDP-alpha-D-galactose <=> UDP-glucose. UDP-glucose <=> UDP-alpha-D-galactose (R00291, EC 5.1.3.2). Catalysed by UDP-glucose 4-epimerase: AMPC_05840.

[Assimilatory nitrate reduction, nitrate => ammonia (module M00531, partly present)]
Step 1: Nitrate <=> Nitrite. Nitrite + Acceptor + H2O <=> Nitrate + Reduced acceptor (R00798, EC 1.7.99.-). Catalysed by nitrate reductase (cytochrome): AMPC_15680.
Step 2: Nitrite <=> Ammonia. Ammonia + 2 H2O + 6 Oxidized ferredoxin <=> Nitrite + 6 Reduced ferredoxin + 6 H+ (R00790, EC 1.7.7.1). Catalysed by ferredoxin-nitrite reductase: AMPC_15570.

[Glycogen degradation, glycogen => glucose-6P (module M00855, partly present)]
Step 1: Starch <=> D-Glucose 1-phosphate. Starch + Orthophosphate <=> Amylose + D-Glucose 1-phosphate (R02111, EC 2.4.1.1). Catalysed by glycogen phosphorylase: AMPC_37700; 4-alpha-glucanotransferase: AMPC_33330.
Step 2: D-Glucose 1-phosphate <=> D-Glucose 6-phosphate (R08639, EC 5.4.2.2). Catalysed by phosphoglucomutase: AMPC_04700; phosphomannomutase / phosphoglucomutase: AMPC_27010.

[Lipoic acid biosynthesis, plants and bacteria, octanoyl-ACP => dihydrolipoyl-E2/H (module M00881, partly present)]
Step 1: Octanoyl-[acp] <=> [Lipoyl-carrier protein E2]-N6-octanoyl-L-lysine. Reaction R12427. No gene is listed for this step.
Step 2: [Lipoyl-carrier protein E2]-N6-octanoyl-L-lysine <=> Enzyme N6-(dihydrolipoyl)lysine. [Lipoyl-carrier protein E2]-N6-octanoyl-L-lysine + [Fe-S] cluster scaffold protein carrying a [4Fe-4S]2+ cluster + 2 S-Adenosyl-L-methionine + 2 Reduced [2Fe-2S] ferredoxin + 8 H+ <=> Enzyme N6-(dihydrolipoyl)lysine + [Fe-S] cluster scaffold protein + 2 Hydrogen sulfide + 4 Fe2+ + 2 L-Methionine + 2 5'-Deoxyadenosine + 2 Oxidized [2Fe-2S] ferredoxin (R12423, EC 2.8.1.8). Catalysed by lipoyl synthase: lipA (AMPC_08240).
Step 3: From the substrate of step 1: Octanoyl-[acp] <=> [Glycine cleavage system H]-N6-octanoyl-L-lysine. Reaction R12428. No gene is listed for this step.
Step 4: [Glycine cleavage system H]-N6-octanoyl-L-lysine <=> Dihydrolipoylprotein. [Glycine cleavage system H]-N6-octanoyl-L-lysine + [Fe-S] cluster scaffold protein carrying a [4Fe-4S]2+ cluster + 2 S-Adenosyl-L-methionine + 2 Reduced [2Fe-2S] ferredoxin + 8 H+ <=> Dihydrolipoylprotein + [Fe-S] cluster scaffold protein + 2 Hydrogen sulfide + 4 Fe2+ + 2 L-Methionine + 2 5'-Deoxyadenosine + 2 Oxidized [2Fe-2S] ferredoxin (R12424, EC 2.8.1.8). Catalysed by lipoyl synthase: lipA.

[Guanine ribonucleotide degradation, GMP => Urate (module M00959, partly present)]
Step 1: GMP <=> Guanosine. GMP + H2O <=> Guanosine + Orthophosphate (R01227, EC 3.1.3.5). Catalysed by 5'/3'-nucleotidase: surE.
Step 2: Guanosine <=> Guanine. Guanosine + Orthophosphate <=> Guanine + alpha-D-Ribose 1-phosphate (R02147, EC 2.4.2.1). Catalysed by purine-nucleoside phosphorylase: deoD; purine-nucleoside/S-methyl-5'-thioadenosine phosphorylase / adenosine deaminase: AMPC_13770; purine/pyrimidine-nucleoside phosphorylase: AMPC_26450.
Step 3: Guanine <=> Xanthine. Reaction R01676. No gene is listed for this step.
Step 4: Xanthine <=> Urate. Reaction R02103 or R02107. No gene is listed for this step.

[Further reactions]
(25R)-3alpha,7alpha,12alpha-Trihydroxy-5beta-cholestan-26-oyl-CoA <=> (25S)-3alpha,7alpha,12alpha-Trihydroxy-5beta-cholestan-26-oyl-CoA (R08734, EC 5.1.99.4). Catalysed by alpha-methylacyl-CoA racemase: AMPC_03890.
(25R)-3alpha,7alpha-Dihydroxy-5beta-cholestanoyl-CoA <=> (25S)-3alpha,7alpha-Dihydroxy-5beta-cholestanoyl-CoA (R08739, EC 5.1.99.4). Catalysed by alpha-methylacyl-CoA racemase: AMPC_03890.
3-Hydroxypropionyl-CoA <=> Propenoyl-CoA. 3-Hydroxypropionyl-CoA <=> Propenoyl-CoA + H2O (R03045, EC 4.2.1.17). Catalysed by 3-hydroxyacyl-CoA dehydrogenase / enoyl-CoA hydratase / 3-hydroxybutyryl-CoA epimerase: fadJ.
Propenoyl-CoA <=> Propanoyl-CoA. Propanoyl-CoA + NADP+ <=> Propenoyl-CoA + NADPH + H+ (R00919, EC 1.3.1.-). Catalysed by acrylyl-CoA reductase (NADPH): AMPC_15030.
4-Hydroxy-2-oxopentanoate <=> Pyruvate + Acetaldehyde. Acetaldehyde + Pyruvate <=> 4-Hydroxy-2-oxopentanoate (R00750, EC 4.1.3.39). Catalysed by 4-hydroxy 2-oxovalerate aldolase: AMPC_02820.
Acetaldehyde <=> Acetyl-CoA. Acetaldehyde + CoA + NAD+ <=> Acetyl-CoA + NADH + H+ (R00228, EC 1.2.1.10). Catalysed by acetaldehyde dehydrogenase: mhpF (AMPC_02830).
3-Oxo-OPC8-CoA <=> OPC6-CoA. OPC6-CoA + Acetyl-CoA <=> CoA + 3-Oxo-OPC8-CoA (R07891, EC 2.3.1.16). Catalysed by acetyl-CoA acyltransferase: AMPC_32240, fadI.
3-Oxo-OPC6-CoA <=> OPC4-CoA. OPC4-CoA + Acetyl-CoA <=> CoA + 3-Oxo-OPC6-CoA (R07895, EC 2.3.1.16). Catalysed by acetyl-CoA acyltransferase: AMPC_32240, fadI.
3-Oxo-OPC4-CoA <=> (+)-7-Isojasmonic acid CoA. (+)-7-Isojasmonic acid CoA + Acetyl-CoA <=> CoA + 3-Oxo-OPC4-CoA (R07899, EC 2.3.1.16). Catalysed by acetyl-CoA acyltransferase: AMPC_32240, fadI.
Pyruvate <=> Oxaloacetate. ATP + Pyruvate + HCO3- <=> ADP + Orthophosphate + Oxaloacetate (R00344, EC 6.4.1.1). Catalysed by pyruvate carboxylase: pyc (AMPC_18290); pyruvate carboxylase subunit A: AMPC_25940.
2-Oxoglutarate + Acetyl-CoA <=> (R)-2-Hydroxybutane-1,2,4-tricarboxylate. Acetyl-CoA + H2O + 2-Oxoglutarate <=> (R)-2-Hydroxybutane-1,2,4-tricarboxylate + CoA (R00271, EC 2.3.3.14). Catalysed by homocitrate synthase: AMPC_18610.
(2S)-Ethylmalonyl-CoA <=> (2R)-Ethylmalonyl-CoA (R09979, EC 5.1.99.1). Catalysed by methylmalonyl-CoA/ethylmalonyl-CoA epimerase: AMPC_25230.
2-Oxoglutarate <=> L-Glutamate. L-Glutamate + NADP+ + H2O <=> 2-Oxoglutarate + Ammonia + NADPH + H+ (R00248, EC 1.4.1.13, 1.4.1.3). Catalysed by glutamate dehydrogenase (NAD(P)+): AMPC_08000; glutamate synthase (NADPH) large chain: gltB (AMPC_36480); glutamate synthase (NADPH) small chain: gltD (AMPC_36490).
6-(Hydroxymethyl)-7,8-dihydropterin <=> 6-Hydroxymethyl-7,8-dihydropterin diphosphate. ATP + 6-(Hydroxymethyl)-7,8-dihydropterin <=> AMP + 6-Hydroxymethyl-7,8-dihydropterin diphosphate (R03503, EC 2.7.6.3). Catalysed by 2-amino-4-hydroxy-6-hydroxymethyldihydropteridine diphosphokinase: AMPC_25140.
6-(Hydroxymethyl)-7,8-dihydropterin <=> Dihydropteroate. 6-(Hydroxymethyl)-7,8-dihydropterin + 4-Aminobenzoate <=> Dihydropteroate + H2O (R03066, EC 2.5.1.15). Catalysed by dihydropteroate synthase: folP (AMPC_09660).
6-Hydroxymethyl-7,8-dihydropterin diphosphate <=> Dihydropteroate. 6-Hydroxymethyl-7,8-dihydropterin diphosphate + 4-Aminobenzoate <=> Diphosphate + Dihydropteroate (R03067, EC 2.5.1.15). Catalysed by dihydropteroate synthase: folP.
Dihydropteroate <=> Dihydrofolate. ATP + Dihydropteroate + L-Glutamate <=> ADP + Orthophosphate + Dihydrofolate (R02237, EC 6.3.2.12, 6.3.2.17). Catalysed by dihydrofolate synthase / folylpolyglutamate synthase: AMPC_12100.
5'-Methylthioadenosine <=> S-Methyl-5-thio-D-ribose 1-phosphate. 5'-Methylthioadenosine + Orthophosphate <=> Adenine + S-Methyl-5-thio-D-ribose 1-phosphate (R01402, EC 2.4.2.28). Catalysed by 5'-methylthioadenosine phosphorylase: mtnP (AMPC_12610); purine-nucleoside/S-methyl-5'-thioadenosine phosphorylase / adenosine deaminase: AMPC_13770.
S-Methyl-5-thio-D-ribose 1-phosphate <=> S-Methyl-5-thio-D-ribulose 1-phosphate (R04420, EC 5.3.1.23). Catalysed by methylthioribose-1-phosphate isomerase: mtnA (AMPC_30170).
Uroporphyrinogen III <=> Precorrin 2. 2 S-Adenosyl-L-methionine + Uroporphyrinogen III <=> 2 S-Adenosyl-L-homocysteine + Precorrin 2 (R03194, EC 2.1.1.107). Catalysed by uroporphyrin-III C-methyltransferase: AMPC_15560.
Geranylgeranyl diphosphate <=> Prephytoene diphosphate. 2 Geranylgeranyl diphosphate <=> Diphosphate + Prephytoene diphosphate (R02065, EC 2.5.1.32). Catalysed by 15-cis-phytoene synthase: AMPC_20770.
Prephytoene diphosphate <=> 15-cis-Phytoene. Prephytoene diphosphate <=> Diphosphate + 15-cis-Phytoene (R04218, EC 2.5.1.32). Catalysed by 15-cis-phytoene synthase: AMPC_20770.
trans-Anhydromevalonate 5-phosphate <=> Isopentenyl phosphate. trans-Anhydromevalonate 5-phosphate <=> Isopentenyl phosphate + CO2 (R12895, EC 4.1.1.126). Catalysed by flavin prenyltransferase: AMPC_32320.
D-Fructose 6-phosphate <=> D-Fructose 1,6-bisphosphate. ATP + D-Fructose 6-phosphate <=> ADP + D-Fructose 1,6-bisphosphate (R00756, EC 2.7.1.11). Catalysed by ATP-dependent phosphofructokinase / diphosphate-dependent phosphofructokinase: AMPC_22410, pfkA1 (AMPC_25870).
5-Oxopentanoate <=> Glutarate. 5-Oxopentanoate + NAD+ + H2O <=> Glutarate + NADH + H+ (R02401, EC 1.2.1.20). Catalysed by succinate-semialdehyde dehydrogenase / glutarate-semialdehyde dehydrogenase: AMPC_37960.
L-Lysine <=> D-Lysine (R00460, EC 5.1.1.10). Catalysed by amino-acid racemase: AMPC_33240.
L-Serine <=> Hydroxypyruvate. L-Serine + Glyoxylate <=> Hydroxypyruvate + Glycine (R00588, EC 2.6.1.45). Catalysed by alanine-glyoxylate transaminase / serine-glyoxylate transaminase / serine-pyruvate transaminase: AMPC_18700.
D-Glycerate <=> 2-Phospho-D-glycerate. D-Glycerate + ATP <=> 2-Phospho-D-glycerate + ADP (R08572, EC 2.7.1.165). Catalysed by glycerate 2-kinase: AMPC_13440.
2-Phosphoglycolate <=> Glycolate. 2-Phosphoglycolate + H2O <=> Glycolate + Orthophosphate (R01334, EC 3.1.3.18). Catalysed by phosphoglycolate phosphatase: AMPC_14180.
Glycolate + Oxygen <=> Glyoxylate + Hydrogen peroxide (R00475, EC 1.1.3.15). Catalysed by glycolate dehydrogenase FAD-linked subunit: glcD-1 (AMPC_05740), glcD (AMPC_18410); glycolate dehydrogenase iron-sulfur subunit: glcF (AMPC_18430).
Glyoxylate + L-Glutamate <=> 2-Oxoglutarate + Glycine. Glycine + 2-Oxoglutarate <=> Glyoxylate + L-Glutamate (R00372, EC 2.6.1.44). Catalysed by alanine-glyoxylate transaminase / serine-glyoxylate transaminase / serine-pyruvate transaminase: AMPC_18700.
Glyoxylate <=> Glycine. L-Alanine + Glyoxylate <=> Pyruvate + Glycine (R00369, EC 2.6.1.44). Catalysed by alanine-glyoxylate transaminase / serine-glyoxylate transaminase / serine-pyruvate transaminase: AMPC_18700.
Uridine <=> alpha-D-Ribose 1-phosphate. Uridine + Orthophosphate <=> Uracil + alpha-D-Ribose 1-phosphate (R01876, EC 2.4.2.2). Catalysed by pyrimidine-nucleoside phosphorylase: AMPC_21640; purine/pyrimidine-nucleoside phosphorylase: AMPC_26450.
D-Ribulose 1-phosphate <=> Glycerone phosphate. D-Ribulose 1-phosphate <=> Glycerone phosphate + Glycolaldehyde (R12696, EC 4.1.2.17). Catalysed by L-fuculose-phosphate aldolase: AMPC_25130.
Demethylmenaquinol <=> Menaquinol. Demethylmenaquinol + S-Adenosyl-L-methionine <=> Menaquinol + S-Adenosyl-L-homocysteine (R09736, EC 2.1.1.163). Catalysed by demethylmenaquinone methyltransferase / 2-methoxy-6-polyprenyl-1,4-benzoquinol methylase: menG (AMPC_32330).
4-Hydroxybenzoate + all-trans-Polyprenyl diphosphate <=> 4-Hydroxy-3-polyprenylbenzoate. all-trans-Polyprenyl diphosphate + 4-Hydroxybenzoate <=> 4-Hydroxy-3-polyprenylbenzoate + Diphosphate (R05000, EC 2.5.1.39). Catalysed by 4-hydroxybenzoate polyprenyltransferase: AMPC_32280.
4-Hydroxy-3-polyprenylbenzoate <=> 2-Polyprenylphenol. 2-Polyprenylphenol + CO2 <=> 4-Hydroxy-3-polyprenylbenzoate (R04985, EC 4.1.1.98). Catalysed by 4-hydroxy-3-polyprenylbenzoate decarboxylase: AMPC_32340; flavin prenyltransferase: AMPC_32320.
2-Methoxy-6-all-trans-polyprenyl-1,4-benzoquinol <=> 5-Methoxy-2-methyl-3-(all-trans-polyprenyl)benzene-1,4-diol. S-Adenosyl-L-methionine + 2-Methoxy-6-all-trans-polyprenyl-1,4-benzoquinol <=> S-Adenosyl-L-homocysteine + 5-Methoxy-2-methyl-3-(all-trans-polyprenyl)benzene-1,4-diol (R09737, EC 2.1.1.201). Catalysed by demethylmenaquinone methyltransferase / 2-methoxy-6-polyprenyl-1,4-benzoquinol methylase: menG.
Cob(II)yrinate a,c diamide <=> Adenosyl cobyrinate a,c diamide. 2 ATP + 2 Cob(II)yrinate a,c diamide + [Reduced NADPH---hemoprotein reductase] <=> 2 Triphosphate + 2 Adenosyl cobyrinate a,c diamide + [Oxidized NADPH---hemoprotein reductase] (R12184, EC 2.5.1.17). Catalysed by cob(I)alamin adenosyltransferase: AMPC_19020.
Phenylacetic acid <=> Phenylacetyl-CoA. ATP + Phenylacetic acid + CoA <=> AMP + Diphosphate + Phenylacetyl-CoA (R02539, EC 6.2.1.30). Catalysed by phenylacetate-CoA ligase: paaK-2 (AMPC_26270).
5-Carboxy-2-pentenoyl-CoA <=> (3S)-3-Hydroxyadipyl-CoA. 5-Carboxy-2-pentenoyl-CoA + H2O <=> (3S)-3-Hydroxyadipyl-CoA (R06942, EC 4.2.1.17). Catalysed by 3-hydroxyacyl-CoA dehydrogenase / enoyl-CoA hydratase / 3-hydroxybutyryl-CoA epimerase: fadJ.
(3S)-3-Hydroxyadipyl-CoA <=> 3-Oxoadipyl-CoA. (3S)-3-Hydroxyadipyl-CoA + NAD+ <=> 3-Oxoadipyl-CoA + NADH + H+ (R06941, EC 1.1.1.157, 1.1.1.35). Catalysed by 3-hydroxybutyryl-CoA dehydrogenase: AMPC_07380, AMPC_39250; 3-hydroxyacyl-CoA dehydrogenase / enoyl-CoA hydratase / 3-hydroxybutyryl-CoA epimerase: fadJ.
3-Oxoadipyl-CoA <=> Succinyl-CoA. Succinyl-CoA + Acetyl-CoA <=> CoA + 3-Oxoadipyl-CoA (R00829, EC 2.3.1.16). Catalysed by acetyl-CoA acyltransferase: AMPC_32240, fadI.
3,4-Dihydroxy-L-phenylalanine <=> 4,5-seco-Dopa. 3,4-Dihydroxy-L-phenylalanine + Oxygen <=> 4,5-seco-Dopa (R08836, EC 1.13.11.-). Catalysed by 4,5-DOPA dioxygenase extradiol: AMPC_38900.
Coproporphyrin III <=> Fe-coproporphyrin III. Fe-coproporphyrin III + 2 H+ <=> Coproporphyrin III + Fe2+ (R11329, EC 4.99.1.9). Catalysed by protoporphyrin/coproporphyrin ferrochelatase: hemH.
L-Leucine <=> 4-Methyl-2-oxopentanoate. L-Leucine + 2-Oxoglutarate <=> 4-Methyl-2-oxopentanoate + L-Glutamate (R01090, EC 2.6.1.42). Catalysed by branched-chain amino acid aminotransferase: ilvE.
4-Methyl-2-oxopentanoate + Thiamin diphosphate <=> 3-Methyl-1-hydroxybutyl-ThPP + CO2 (R07601, EC 1.2.4.4). Catalysed by 2-oxoisovalerate dehydrogenase E1 component subunit alpha: bkdA1 (AMPC_08230).
3-Methyl-1-hydroxybutyl-ThPP + Enzyme N6-(lipoyl)lysine <=> [Dihydrolipoyllysine-residue (2-methylpropanoyl)transferase] S-(3-methylbutanoyl)dihydrolipoyllysine + Thiamin diphosphate (R07602, EC 1.2.4.4). Catalysed by 2-oxoisovalerate dehydrogenase E1 component subunit alpha: bkdA1.
[Dihydrolipoyllysine-residue (2-methylpropanoyl)transferase] S-(3-methylbutanoyl)dihydrolipoyllysine <=> 3-Methylbutanoyl-CoA + Enzyme N6-(dihydrolipoyl)lysine. 3-Methylbutanoyl-CoA + Enzyme N6-(dihydrolipoyl)lysine <=> CoA + [Dihydrolipoyllysine-residue (2-methylpropanoyl)transferase] S-(3-methylbutanoyl)dihydrolipoyllysine (R04097, EC 2.3.1.168). Catalysed by 2-oxoisovalerate dehydrogenase E2 component (dihydrolipoyl transacylase): pdhC (AMPC_08210).
Oxaloacetate <=> L-Aspartate. L-Aspartate + 2-Oxoglutarate <=> Oxaloacetate + L-Glutamate (R00355, EC 2.6.1.1). Catalysed by aspartate aminotransferase: AMPC_07890.
Anthraniloyl-CoA <=> 2-Methylquinolin-4-ol. Anthraniloyl-CoA + 2 Malonyl-CoA <=> 2-Methylquinolin-4-ol + 3 CO2 + 3 CoA (R12049, EC 2.3.1.-). Catalysed by acyl carrier protein: acpP (AMPC_00310).
Indoleglycerol phosphate <=> Indole. Indoleglycerol phosphate <=> Indole + D-Glyceraldehyde 3-phosphate (R02340, EC 4.2.1.20). Catalysed by tryptophan synthase alpha chain: trpA; tryptophan synthase beta chain: trpB_1; tryptophan synthase beta chain: trpB_2.
Nitrogen <=> Ammonia. 16 ATP + Nitrogen + 8 Reduced ferredoxin + 8 H+ + 16 H2O <=> 16 Orthophosphate + 16 ADP + 8 Oxidized ferredoxin + 2 Ammonia + Hydrogen (R05185, EC 1.18.6.1). Catalysed by nitrogenase molybdenum-iron protein alpha chain: nifD (AMPC_39540); nitrogenase iron protein NifH: nifH (AMPC_39530); nitrogenase molybdenum-iron protein beta chain: nifK (AMPC_39550).
Nitric oxide <=> Nitrous oxide. 2 Nitric oxide + 2 Ferrocytochrome c + 2 H+ <=> Nitrous oxide + 2 Ferricytochrome c + H2O (R00294, EC 1.7.2.5). Catalysed by nitric oxide reductase subunit B: AMPC_10680, AMPC_34590.
Acetate <=> Acetyl-CoA. ATP + Acetate + CoA <=> AMP + Diphosphate + Acetyl-CoA (R00235, EC 6.2.1.1). Catalysed by acetyl-CoA synthetase: AMPC_04610, AMPC_31390, AMPC_36940.
5,10-Methylenetetrahydrofolate <=> 5-Methyltetrahydrofolate. 5-Methyltetrahydrofolate + NAD+ <=> 5,10-Methylenetetrahydrofolate + NADH + H+ (R07168, EC 1.5.1.54). Catalysed by methylenetetrahydrofolate reductase (NADH): AMPC_13490.
O-Phospho-4-hydroxy-L-threonine <=> 2-Amino-3-oxo-4-phosphonooxybutyrate. O-Phospho-4-hydroxy-L-threonine + NAD+ <=> 2-Amino-3-oxo-4-phosphonooxybutyrate + NADH + H+ (R05681, EC 1.1.1.262). Catalysed by 4-hydroxythreonine-4-phosphate dehydrogenase: pdxA (AMPC_28070).
2-Amino-3-oxo-4-phosphonooxybutyrate <=> 3-Amino-2-oxopropyl phosphate. 2-Amino-3-oxo-4-phosphonooxybutyrate <=> 3-Amino-2-oxopropyl phosphate + CO2 (R07406, EC 1.1.1.262). Catalysed by 4-hydroxythreonine-4-phosphate dehydrogenase: pdxA.
3-Amino-2-oxopropyl phosphate <=> Pyridoxine phosphate. 3-Amino-2-oxopropyl phosphate + 1-Deoxy-D-xylulose 5-phosphate <=> Pyridoxine phosphate + Orthophosphate + 2 H2O (R05838, EC 2.6.99.2). Catalysed by pyridoxine 5-phosphate synthase: pdxJ (AMPC_09620).
2-trans,6-trans-Farnesal <=> Farnesoic acid. 2-trans,6-trans-Farnesal + NAD+ + H2O <=> Farnesoic acid + NADH + H+ (R08146, EC 1.2.1.3). Catalysed by aldehyde dehydrogenase (NAD+): AMPC_19070.
Guanidinoproclavaminic acid <=> Proclavaminic acid. Guanidinoproclavaminic acid + H2O <=> Proclavaminic acid + Urea (R05357, EC 3.5.3.22). Catalysed by proclavaminate amidinohydrolase: speB_2 (AMPC_01500).
L-Threonine <=> 2-Oxobutanoate. L-Threonine <=> 2-Oxobutanoate + Ammonia (R00996, EC 4.3.1.19). Catalysed by threonine dehydratase: AMPC_35870.
7,8-Dihydroneopterin 3'-triphosphate <=> 6-Pyruvoyltetrahydropterin. 7,8-Dihydroneopterin 3'-triphosphate <=> 6-Pyruvoyltetrahydropterin + Triphosphate (R04286, EC 4.2.3.12). Catalysed by 6-pyruvoyltetrahydropterin/6-carboxytetrahydropterin synthase: queD, AMPC_05710, AMPC_17350.
Ammonia <=> L-Glutamine. ATP + L-Glutamate + Ammonia <=> ADP + Orthophosphate + L-Glutamine (R00253, EC 6.3.1.2). Catalysed by glutamine synthetase: glnA (AMPC_29620).
(2R)-3-Sulfolactate <=> 3-Sulfopyruvate. (2R)-3-Sulfolactate + NAD+ <=> 3-Sulfopyruvate + NADH + H+ (R07136, EC 1.1.1.37). Catalysed by malate dehydrogenase: mdh_1, mdh_2.
N-Acetylornithine <=> L-Ornithine. N-Acetylornithine + H2O <=> Acetate + L-Ornithine (R00669, EC 3.5.1.16). Catalysed by acetylornithine deacetylase: AMPC_22010.
Propanoyl-CoA <=> Propenoyl-CoA. Electron-transferring flavoprotein + Propanoyl-CoA <=> Reduced electron-transferring flavoprotein + Propenoyl-CoA (R04432, EC 1.3.8.1). Catalysed by butyryl-CoA dehydrogenase: mmgC, AMPC_07360, bcd2.
O-Phospho-L-homoserine <=> L-Threonine. O-Phospho-L-homoserine + H2O <=> L-Threonine + Orthophosphate (R01466, EC 4.2.3.1). Catalysed by threonine synthase: AMPC_07830.
Palmitoyl-CoA <=> 3-Dehydrosphinganine. Palmitoyl-CoA + L-Serine <=> 3-Dehydrosphinganine + CoA + CO2 (R01281, EC 2.3.1.50). Catalysed by serine palmitoyltransferase: AMPC_34770.
Nitrate <=> Nitrite. 2 Ferrocytochrome + Nitrate <=> 2 Ferricytochrome + Nitrite + H2O (R03071, EC 1.9.6.1). Catalysed by nitrate reductase (cytochrome): AMPC_15680.
L-Serine <=> Pyruvate. L-Serine <=> Pyruvate + Ammonia (R00220, EC 4.3.1.17, 4.3.1.19). Catalysed by L-serine dehydratase: sdaA (AMPC_22500); threonine dehydratase: AMPC_35870.
3-Aminopropanal <=> beta-Alanine. 3-Aminopropanal + NAD+ + H2O <=> beta-Alanine + NADH + H+ (R00904, EC 1.2.1.3). Catalysed by aldehyde dehydrogenase (NAD+): AMPC_19070.
8-Amino-7-(carboxyamino)nonanoate <=> Dethiobiotin. 8-Amino-7-(carboxyamino)nonanoate + ATP <=> Dethiobiotin + ADP + Orthophosphate (R12934, EC 6.3.3.3). Catalysed by dethiobiotin synthetase: bioD.
L-Glutamate + L-Cysteine <=> gamma-L-Glutamyl-L-cysteine. ATP + L-Glutamate + L-Cysteine <=> ADP + Orthophosphate + gamma-L-Glutamyl-L-cysteine (R00894, EC 6.3.2.2). Catalysed by glutamate---cysteine ligase: gshA (AMPC_33840).
L-Histidine <=> Hercynine. L-Histidine + 3 S-Adenosyl-L-methionine + H+ <=> Hercynine + 3 S-Adenosyl-L-homocysteine (R01169, EC 2.1.1.44). Catalysed by L-histidine Nalpha-methyltransferase: AMPC_10460.
1D-myo-Inositol 3-phosphate <=> myo-Inositol. 1D-myo-Inositol 3-phosphate + H2O <=> myo-Inositol + Orthophosphate (R01187, EC 3.1.3.25). Catalysed by myo-inositol-1(or 4)-monophosphatase: hisN (AMPC_37030).
N4-Acetylaminobutanal <=> 4-Acetamidobutanoate. N4-Acetylaminobutanal + NAD+ + H2O <=> 4-Acetamidobutanoate + NADH + H+ (R05050, EC 1.2.1.3). Catalysed by aldehyde dehydrogenase (NAD+): AMPC_19070.
2,5-Dioxopentanoate <=> 2-Oxoglutarate. 2,5-Dioxopentanoate + NADP+ + H2O <=> 2-Oxoglutarate + NADPH + H+ (R00264, EC 1.2.1.3). Catalysed by aldehyde dehydrogenase (NAD+): AMPC_19070.
(S)-1-Pyrroline-5-carboxylate <=> L-Proline. L-Proline + NAD+ <=> (S)-1-Pyrroline-5-carboxylate + NADH + H+ (R01248, EC 1.5.1.2). Catalysed by pyrroline-5-carboxylate reductase: proC.
3-Phospho-D-glycerate <=> 3-Phosphonooxypyruvate. 3-Phospho-D-glycerate + NAD+ <=> 3-Phosphonooxypyruvate + NADH + H+ (R01513, EC 1.1.1.95). Catalysed by D-3-phosphoglycerate dehydrogenase / 2-oxoglutarate reductase: serA (AMPC_12040).
Succinate semialdehyde <=> Succinate. Succinate semialdehyde + NAD+ + H2O <=> Succinate + NADH + H+ (R00713, EC 1.2.1.16). Catalysed by succinate-semialdehyde dehydrogenase / glutarate-semialdehyde dehydrogenase: AMPC_37960.
Succinate semialdehyde <=> Succinate. Succinate semialdehyde + NADP+ + H2O <=> Succinate + NADPH + H+ (R00714, EC 1.2.1.16, 1.2.1.79). Catalysed by succinate-semialdehyde dehydrogenase / glutarate-semialdehyde dehydrogenase: AMPC_37960.
Phosphatidylserine <=> Phosphatidylethanolamine. Phosphatidylserine <=> Phosphatidylethanolamine + CO2 (R02055, EC 4.1.1.65). Catalysed by phosphatidylserine decarboxylase: psd (AMPC_09560).
L-Ornithine <=> D-Ornithine (R00672, EC 5.1.1.10). Catalysed by amino-acid racemase: AMPC_33240.
L-Arogenate <=> L-Phenylalanine. L-Arogenate <=> L-Phenylalanine + H2O + CO2 (R00691, EC 4.2.1.51). Catalysed by prephenate dehydratase: AMPC_08070.
L-Glutamate 5-semialdehyde <=> L-Glutamate. L-Glutamate 5-semialdehyde + NADP+ + H2O <=> L-Glutamate + NADPH + H+ (R13148, EC 1.2.1.88). Catalysed by 1-pyrroline-5-carboxylate dehydrogenase: AMPC_29400.
UDP-N-acetyl-alpha-D-glucosamine <=> UDP-N-acetyl-D-mannosamine (R00420, EC 5.1.3.14). Catalysed by UDP-N-acetylglucosamine 2-epimerase (non-hydrolysing): AMPC_30270.
Hexadecanoic acid <=> Palmitoyl-CoA. ATP + Hexadecanoic acid + CoA <=> AMP + Palmitoyl-CoA + Diphosphate (R01280, EC 6.2.1.3). Catalysed by long-chain-fatty-acid---CoA ligase: AMPC_03860, AMPC_15490.
